One subsystem of Path2Models BMID000000142495, a genome-scale metabolic model of Bartonella australis (strain Aust/NH1): 13 reactions and 9 genes.
The model assigns no subsystems; reactions are grouped by the KEGG pathway of their KEGG reaction, so a group may be only a fragment of its pathway. Arrows are two-way because the pipeline did not curate directions.

1. UDP-N-acetylmuramoyl-L-alanyl-D-glutamyl-meso-2,6-diaminoheptanedioate:D-alanyl-D-alanine ligase(ADP-forming), EC 6.3.2.10, 6.3.2.15
   H(+) + UDP-N-acetylmuramoyl-L-alanyl-D-glutamyl-6-carboxy-L-lysyl-D-alanyl-D-alanine + ADP + phosphate ⇌ UDP-N-acetylmuramoyl-L-alanyl-D-gamma-glutamyl-meso-2,6-diaminoheptanedioate(4-) + ATP + D-alanyl-D-alanine  (intracellular)
   Genes: BAnh1_08440

2. D-alanine:D-alanine ligase (ADP-forming), EC 6.3.2.4
   H(+) + D-alanyl-D-alanine + ADP + phosphate ⇌ 2 D-alanine zwitterion + ATP  (intracellular)
   Genes: BAnh1_08370

3. UDP-N-acetylmuramoyl-L-alanyl-D-glutamyl-L-lysine:alanyl-D-alanine ligase (ADP-forming), EC 6.3.2.10
   H(+) + ADP + UDP-N-acetyl-alpha-D-muramoyl-L-alanyl-gamma-D-glutamyl-L-lysyl-D-alanyl-D-alanine + phosphate ⇌ ATP + D-alanyl-D-alanine + UDP-N-acetylmuramoyl-L-alanyl-D-gamma-glutamyl-L-lysine(3-)  (intracellular)
   Genes: BAnh1_08440

4. UDP-N-acetylmuramoyl-L-alanyl-D-glutamate:(L)-meso-2,6-diaminoheptanedioate gamma-ligase (ADP-forming), EC 6.3.2.13
   H(+) + UDP-N-acetylmuramoyl-L-alanyl-D-gamma-glutamyl-meso-2,6-diaminoheptanedioate(4-) + ADP + phosphate ⇌ ATP + meso-2,6-diaminopimelic acid dizwitterion + UDP-N-acetylmuramoyl-L-alanyl-D-glutamate(4-)  (intracellular)
   Genes: BAnh1_08450

5. UDP-N-acetylmuramoyl-L-alanine:D-glutamate ligase(ADP-forming), EC 6.3.2.9
   H(+) + ADP + phosphate + UDP-N-acetylmuramoyl-L-alanyl-D-glutamate(4-) ⇌ UDP-N-acetylmuramoyl-L-alaninate(3-) + ATP + D-glutamate  (intracellular)
   Genes: BAnh1_08420

6. UDP-N-acetylmuramate:L-alanine ligase (ADP-forming), EC 6.3.2.8
   H(+) + UDP-N-acetylmuramoyl-L-alaninate(3-) + ADP + phosphate ⇌ ATP + L-alanine zwitterion + UDP-N-acetyl-alpha-D-muramate  (intracellular)
   Genes: BAnh1_08390

7. UDP-N-acetylmuramate:NADP+ oxidoreductase, EC 1.1.1.158
   H(+) + NADH(2-) + UDP-N-acetyl-3-O-(1-carboxylatovinyl)-alpha-D-glucosamine ⇌ UDP-N-acetyl-alpha-D-muramate + NAD(+)  (intracellular)
   Genes: BAnh1_08380

8. UDP-N-acetylmuramate:NADP+ oxidoreductase, EC 1.1.1.158
   H(+) + UDP-N-acetyl-3-O-(1-carboxylatovinyl)-alpha-D-glucosamine + NADPH ⇌ NADP(+) + UDP-N-acetyl-alpha-D-muramate  (intracellular)
   Genes: BAnh1_08380

9. UDP-N-acetyl-D-glucosamine:N-acetyl-alpha-D-muramyl(oyl-L-Ala-gamma-D-Glu-L-Lys-D-Ala-D-Ala)-diphosphoundecaprenol 4-beta-N-acetylglucosaminlytransferase, EC 2.4.1.227
   H(+) + undecaprenyldiphosphonato-N-acetyl-(N-acetylglucosaminyl)muramoyl-L-alanyl-gamma-D-glutamyl-L-lysyl-D-alanyl-D-alanine + UDP ⇌ undecaprenyldiphosphonato-N-acetylmuramoyl-L-alanyl-D-gamma-glutamyl-L-lysyl-D-alanyl-D-alanine + UDP-N-acetyl-alpha-D-glucosamine(2-)  (intracellular)
   Genes: BAnh1_08400

10. UDPMurAc(oyl-L-Ala-D-gamma-Glu-L-Lys-D-Ala-D-Ala):undecaprenyl-phosphate phospho-N-acetylmuramoyl-pentapeptide-transferase, EC 2.7.8.13
   undecaprenyldiphosphonato-N-acetylmuramoyl-L-alanyl-D-gamma-glutamyl-L-lysyl-D-alanyl-D-alanine + UMP(2-) ⇌ UDP-N-acetyl-alpha-D-muramoyl-L-alanyl-gamma-D-glutamyl-L-lysyl-D-alanyl-D-alanine + ditrans,octacis-undecaprenyl phosphate  (intracellular)
   Genes: BAnh1_08430

11. UDP-N-acetylmuramoyl-L-alanyl-gamma-D-glutamyl-meso-2,6-diaminopimeloyl-D-alanyl-D-alanine:undecaprenyl-phosphate phospho-N-acetylmuramoyl-pentapeptide-transferase, EC 2.7.8.13
   UDP-N-acetylmuramoyl-L-alanyl-D-glutamyl-6-carboxy-L-lysyl-D-alanyl-D-alanine + ditrans,octacis-undecaprenyl phosphate ⇌ N-acetylmuramoyl-L-alanyl-D-glutamyl-meso-2,6-diaminopimelyl-D-alanyl-D-alanine-diphosphoundecaprenol + UMP(2-)  (intracellular)
   Genes: BAnh1_08430

12. UDP-N-acetyl-D-glucosamine:undecaprenyl-diphospho-N-acetylmuramoyl-L-alanyl-gamma-D-glutamyl-meso-2,6-diaminopimeloyl-D-alanyl-D-alanine 4-beta-N-acetylglucosaminlytransferase, EC 2.4.1.227
   H(+) + N-acetylmuramoyl-L-alanyl-D-glutamyl-meso-2,6-diaminopimelyl-D-alanyl-D-alanine-diphosphoundecaprenyl-N-acetylglucosamine + UDP ⇌ N-acetylmuramoyl-L-alanyl-D-glutamyl-meso-2,6-diaminopimelyl-D-alanyl-D-alanine-diphosphoundecaprenol + UDP-N-acetyl-alpha-D-glucosamine(2-)  (intracellular)
   Genes: BAnh1_08400

13. Phosphoenolpyruvate:UDP-N-acetyl-D-glucosamine 1-carboxyvinyl-transferase, EC 2.5.1.7
   UDP-N-acetyl-alpha-D-glucosamine(2-) + phosphoenolpyruvate ⇌ UDP-N-acetyl-3-O-(1-carboxylatovinyl)-alpha-D-glucosamine + phosphate  (intracellular)
   Genes: BAnh1_11050

Genes: BAnh1_08440, BAnh1_08450, BAnh1_08390, BAnh1_08420, BAnh1_08370, BAnh1_11050, BAnh1_08380, BAnh1_08400, BAnh1_08430

Subsystem: Peptidoglycan biosynthesis